Path2Models BMID000000140485: Alanine, aspartate and glutamate metabolism
Organism: Atopobium parvulum (strain ATCC 33793 / DSM 20469 / JCM 10300 / VPI 0546)
20 reactions and 31 genes.
The model assigns no subsystems; reactions are grouped by the KEGG pathway of their KEGG reaction, so a group may be only a fragment of its pathway. Arrows are two-way because the pipeline did not curate directions.

1. 5-phosphoribosylamine:diphosphate phospho-alpha-D-ribosyltransferase (glutamate-amidating), EC 2.4.2.14
   H2O + L-glutamine zwitterion + 5-phosphoribosyl diphosphate <=> diphosphate(3-) + 5-phosphonato-D-ribosylaminium(1-) + L-glutamate  (intracellular)
   Genes: purF or MetaCyc_GH57_37_MONOMER
   KEGG R01072

2. hydrogen-carbonate:L-glutamine amido-ligase (ADP-forming, carbamate-phosphorylating), EC 6.3.5.5
   H2O + 2 ATP + L-glutamine zwitterion + bicarbonate <=> 2 H(+) + carbamoyl phosphate(2-) + 2 ADP + L-glutamate + phosphate  (intracellular)
   Genes: carA or carB or MetaCyc_GH57_634_MONOMER or MetaCyc_GH57_633_MONOMER
   KEGG R00575

3. carbamoyl-phosphate:L-aspartate carbamoyltransferase, EC 2.1.3.2
   H(+) + N-carbamoyl-L-aspartate(2-) + phosphate <=> carbamoyl phosphate(2-) + L-aspartate(1-)  (intracellular)
   Genes: APAR_RS04180 or MetaCyc_GH57_251_MONOMER or MetaCyc_GH57_841_MONOMER
   KEGG R01397

4. IMP:L-aspartate ligase (GDP-forming), EC 6.3.4.4
   H(+) + IMP(2-) + L-aspartate(1-) + GTP <=> 2 H(+) + GDP(2-) + N(6)-(1,2-dicarboxylatoethyl)-AMP(4-) + phosphate  (intracellular)
   Genes: APAR_RS00160 or MetaCyc_GH57_29_MONOMER
   KEGG R01135

5. N6-(1,2-dicarboxyethyl)AMP AMP-lyase (fumarate-forming), EC 4.3.2.2
   AMP + fumarate(2-) <=> N(6)-(1,2-dicarboxylatoethyl)-AMP(4-)  (intracellular)
   Genes: purB or MetaCyc_GH57_1402_MONOMER
   KEGG R01083

6. L-aspartate:ammonia ligase (AMP-forming), EC 6.3.1.1, 6.3.5.4
   H(+) + diphosphate(3-) + AMP + L-asparagine zwitterion <=> NH4(+) + ATP + L-aspartate(1-)  (intracellular)
   Genes: asnA or APAR_RS01570 or MetaCyc_GH57_89_MONOMER
   KEGG R00483

7. L-Asparagine amidohydrolase, EC 3.5.1.1, 3.5.1.38, 3.5.5.4
   NH4(+) + L-aspartate(1-) <=> L-asparagine zwitterion + H2O  (intracellular)
   Genes: APAR_RS01570 or asnA
   KEGG R00485

8. L-aspartate:L-glutamine amido-ligase (AMP-forming), EC 6.3.5.4
   H2O + ATP + L-glutamine zwitterion + L-aspartate(1-) <=> H(+) + diphosphate(3-) + AMP + L-asparagine zwitterion + L-glutamate  (intracellular)
   Genes: asnA or APAR_RS01570 or gltA
   KEGG R00578

9. L-Aspartate:2-oxoglutarate aminotransferase, EC 2.6.1.1
   oxaloacetate + L-glutamate <=> 2-oxoglutarate + L-aspartate(1-)  (intracellular)
   Genes: APAR_RS00565 or MetaCyc_GH57_113_MONOMER
   KEGG R00355

10. L-Glutamate:NADP+ oxidoreductase (transaminating), EC 1.4.1.13
   H(+) + 2-oxoglutarate + L-glutamine zwitterion + NADPH <=> NADP(+) + 2 L-glutamate  (intracellular)
   Genes: gltA or APAR_RS00565 or gdhA or MetaCyc_GH57_347_MONOMER
   KEGG R00114

11. L-glutamate:NAD+ oxidoreductase (transaminating), EC 1.4.1.14
   H(+) + NADH(2-) + 2-oxoglutarate + L-glutamine zwitterion <=> NAD(+) + 2 L-glutamate  (intracellular)
   Genes: gltA or APAR_RS00565 or gdhA or MetaCyc_GH57_347_MONOMER
   KEGG R00093

12. L-Glutamate:NADP+ oxidoreductase (deaminating), EC 1.4.1.13, 1.4.1.2, 1.4.1.3, 1.4.1.4
   H2O + NADP(+) + L-glutamate <=> H(+) + NH4(+) + 2-oxoglutarate + NADPH  (intracellular)
   Genes: gdhA or APAR_RS00565 or gltA or MetaCyc_GH57_347_MONOMER or MetaCyc_GH57_631_MONOMER
   KEGG R00248

13. L-glutamate:NAD+ oxidoreductase (deaminating), EC 1.4.1.2, 1.4.1.3, 1.4.1.4
   H2O + NAD(+) + L-glutamate <=> H(+) + NADH(2-) + NH4(+) + 2-oxoglutarate  (intracellular)
   Genes: gdhA or APAR_RS00565 or gltA
   KEGG R00243

14. L-Alanine:2-oxoglutarate aminotransferase, EC 2.6.1.2
   pyruvate + L-glutamate <=> 2-oxoglutarate + L-alanine zwitterion  (intracellular)
   Genes: APAR_RS00565
   KEGG R00258

15. L-Glutamate:ammonia ligase (ADP-forming), EC 6.3.1.2
   H(+) + L-glutamine zwitterion + ADP + phosphate <=> NH4(+) + ATP + L-glutamate  (intracellular)
   Genes: APAR_RS02210 or APAR_RS05660 or MetaCyc_GH57_439_MONOMER or MetaCyc_GH57_1140_MONOMER
   KEGG R00253

16. L-glutamine:D-fructose-6-phosphate isomerase (deaminating), EC 2.6.1.16
   L-glutamine zwitterion + beta-D-fructofuranose 6-phosphate(2-) <=> 2-ammonio-2-deoxy-D-glucopyranose 6-phosphate(1-) + L-glutamate  (intracellular)
   Genes: glmS or nagB or APAR_RS01530 or MetaCyc_GH57_218_MONOMER
   KEGG R00768

17. L-Glutamine amidohydrolase, EC 1.4.1.13, 1.4.7.1, 3.5.1.2, 3.5.1.38, 4.3.3.6, 6.3.5.4, 6.3.5.5
   H2O + L-glutamine zwitterion <=> NH4(+) + L-glutamate  (intracellular)
   Genes: APAR_RS02210 or APAR_RS05660 or MetaCyc_GH57_347_MONOMER or MetaCyc_GH57_634_MONOMER or MetaCyc_GH57_633_MONOMER
   KEGG R00256

18. Carbon-dioxide:ammonia ligase (ADP-forming,carbamate-phosphorylating), EC 6.3.4.16
   3 H(+) + carbamoyl phosphate(2-) + 2 ADP + phosphate <=> CO(2) + NH4(+) + H2O + 2 ATP  (intracellular)
   Genes: arcC or MetaCyc_GH57_634_MONOMER
   KEGG R00149

19. L-Citrulline:L-aspartate ligase (AMP-forming), EC 6.3.4.5
   H(+) + diphosphate(3-) + AMP + (N(omega)-L-arginino)succinate(1-) <=> L-citrulline zwitterion + ATP + L-aspartate(1-)  (intracellular)
   KEGG R01954

20. 2-(Nomega-L-arginino)succinate arginine-lyase (fumarate-forming), EC 4.3.2.1
   L-argininium(1+) + fumarate(2-) <=> (N(omega)-L-arginino)succinate(1-)  (intracellular)
   KEGG R01086